blankName (saracardoso/Metabolic_Models): Beta oxidation of odd-chain fatty acids (mitochondrial)
Organism: Homo sapiens
38 reactions and 12 genes.

1. MAR03170, EC 1.3.8.7, 1.3.8.8, 1.3.8.9, 1.3.99.-
   FAD + heneicosanoyl-CoA -> (2E)-heneicosenoyl-CoA + FADH2  (mitochondria)
   Genes: ACADVL or ACADL or ACADM or ACAD9

2. MAR03171, EC 4.2.1.17
   (2E)-heneicosenoyl-CoA + H2O -> 3-hydroxyheneicosanoyl-CoA  (mitochondria)
   Genes: HADHA and EHHADH and ECHS1

3. MAR03172, EC 1.1.1.35, 1.1.1.211
   3-hydroxyheneicosanoyl-CoA + NAD+ -> 3-oxoheneicosanoyl-CoA + H+ + NADH  (mitochondria)
   Genes: HSD17B10 and HADHA and HADH

4. MAR03173, EC 2.3.1.16, 1.1.1.211
   3-oxoheneicosanoyl-CoA + CoA -> acetyl-CoA + nonadecanoyl-CoA  (mitochondria)
   Genes: HADHA and HADHB and ACAA2

5. MAR03174, EC 1.3.8.7, 1.3.8.8, 1.3.8.9, 1.3.99.-
   FAD + nonadecanoyl-CoA -> (2E)-nonadecenoyl-CoA + FADH2  (mitochondria)
   Genes: ACADVL or ACADL or ACADM or ACAD9

6. MAR03175, EC 4.2.1.17
   (2E)-nonadecenoyl-CoA + H2O -> 3-hydroxynonadecanoyl-CoA  (mitochondria)
   Genes: HADHA and EHHADH and ECHS1

7. MAR03176, EC 1.1.1.35, 1.1.1.211
   3-hydroxynonadecanoyl-CoA + NAD+ -> 3-oxononadecanoyl-CoA + H+ + NADH  (mitochondria)
   Genes: HSD17B10 and HADHA and HADH

8. MAR03177, EC 2.3.1.16, 1.1.1.211
   3-oxononadecanoyl-CoA + CoA -> acetyl-CoA + heptadecanoyl-CoA  (mitochondria)
   Genes: HADHA and HADHB and ACAA2

9. MAR03178, EC 1.3.8.7, 1.3.8.8, 1.3.8.9, 1.3.99.-
   FAD + heptadecanoyl-CoA -> (2E)-heptadecenoyl-CoA + FADH2  (mitochondria)
   Genes: ACADVL or ACADL or ACADM or ACAD9

10. MAR03179, EC 4.2.1.17
   (2E)-heptadecenoyl-CoA + H2O -> 3-hydroxyheptadecanoyl-CoA  (mitochondria)
   Genes: HADHA and EHHADH and ECHS1

11. MAR03180, EC 1.1.1.35, 1.1.1.211
   3-hydroxyheptadecanoyl-CoA + NAD+ -> 3-oxoheptadecanoyl-CoA + H+ + NADH  (mitochondria)
   Genes: HSD17B10 and HADHA and HADH

12. MAR03181, EC 2.3.1.16, 1.1.1.211
   3-oxoheptadecanoyl-CoA + CoA -> acetyl-CoA + pentadecanoyl-CoA  (mitochondria)
   Genes: HADHA and HADHB and ACAA2

13. MAR03182, EC 1.3.8.7, 1.3.8.8, 1.3.8.9, 1.3.99.-
   FAD + pentadecanoyl-CoA -> (2E)-pentadecenoyl-CoA + FADH2  (mitochondria)
   Genes: ACADVL or ACADL or ACADM or ACAD9

14. MAR03183, EC 4.2.1.17
   (2E)-pentadecenoyl-CoA + H2O -> 3-hydroxypentadecanoyl-CoA  (mitochondria)
   Genes: HADHA and EHHADH and ECHS1

15. MAR03184, EC 1.1.1.35, 1.1.1.211
   3-hydroxypentadecanoyl-CoA + NAD+ -> 3-oxopentadecanoyl-CoA + H+ + NADH  (mitochondria)
   Genes: HSD17B10 and HADHA and HADH

16. MAR03185, EC 2.3.1.16, 1.1.1.211
   3-oxopentadecanoyl-CoA + CoA -> acetyl-CoA + tridecanoyl-CoA  (mitochondria)
   Genes: HADHA and HADHB and ACAA2

17. MAR03186, EC 1.3.8.7, 1.3.8.8, 1.3.8.9, 1.3.99.-
   FAD + tridecanoyl-CoA -> (2E)-tridecenoyl-CoA + FADH2  (mitochondria)
   Genes: ACADVL or ACADL or ACADM or ACAD9

18. MAR03187, EC 4.2.1.17
   (2E)-tridecenoyl-CoA + H2O -> 3-hydroxytridecanoyl-CoA  (mitochondria)
   Genes: HADHA and EHHADH and ECHS1

19. MAR03188, EC 1.1.1.35, 1.1.1.211
   3-hydroxytridecanoyl-CoA + NAD+ -> 3-oxotridecanoyl-CoA + H+ + NADH  (mitochondria)
   Genes: HSD17B10 and HADHA and HADH

20. MAR03189, EC 2.3.1.16, 1.1.1.211
   3-oxotridecanoyl-CoA + CoA -> acetyl-CoA + undecanoyl-CoA  (mitochondria)
   Genes: HADHA and HADHB and ACAA2

21. MAR03190, EC 1.3.8.7, 1.3.99.-
   FAD + undecanoyl-CoA -> (2E)-undecenoyl-CoA + FADH2  (mitochondria)
   Genes: ACADM or ACAD9

22. MAR03191, EC 4.2.1.17
   (2E)-undecenoyl-CoA + H2O -> 3-hydroxyundecanoyl-CoA  (mitochondria)
   Genes: HADHA and EHHADH and ECHS1

23. MAR03192, EC 1.1.1.35, 1.1.1.211
   3-hydroxyundecanoyl-CoA + NAD+ -> 3-oxoundecanoyl-CoA + H+ + NADH  (mitochondria)
   Genes: HSD17B10 and HADHA and HADH

24. MAR03193, EC 2.3.1.16, 1.1.1.211
   3-oxoundecanoyl-CoA + CoA -> acetyl-CoA + nonanoyl-CoA  (mitochondria)
   Genes: HADHA and HADHB and ACAA2

25. MAR03194, EC 1.3.8.7, 1.3.99.-
   FAD + nonanoyl-CoA -> (2E)-nonenoyl-CoA + FADH2  (mitochondria)
   Genes: ACADM or ACAD9

26. MAR03195, EC 4.2.1.17
   (2E)-nonenoyl-CoA + H2O -> 3-hydroxynonanoyl-CoA  (mitochondria)
   Genes: HADHA and EHHADH and ECHS1

27. MAR03196, EC 1.1.1.35, 1.1.1.211
   3-hydroxynonanoyl-CoA + NAD+ -> 3-oxononanoyl-CoA + H+ + NADH  (mitochondria)
   Genes: HSD17B10 and HADHA and HADH

28. MAR03197, EC 2.3.1.16, 1.1.1.211
   3-oxononanoyl-CoA + CoA -> acetyl-CoA + heptanoyl-CoA  (mitochondria)
   Genes: HADHA and HADHB and ACAA2

29. MAR03198, EC 1.3.8.7, 1.3.99.-
   FAD + heptanoyl-CoA -> (2E)-heptenoyl-CoA + FADH2  (mitochondria)
   Genes: ACADM or ACAD9

30. MAR03199, EC 4.2.1.17
   (2E)-heptenoyl-CoA + H2O -> 3-hydroxyheptanoyl-CoA  (mitochondria)
   Genes: HADHA and EHHADH and ECHS1

31. MAR03200, EC 1.1.1.35, 1.1.1.211
   3-hydroxyheptanoyl-CoA + NAD+ -> 3-oxoheptanoyl-CoA + H+ + NADH  (mitochondria)
   Genes: HSD17B10 and HADHA and HADH

32. MAR03201, EC 2.3.1.16, 1.1.1.211
   3-oxoheptanoyl-CoA + CoA -> acetyl-CoA + pentanoyl-CoA  (mitochondria)
   Genes: HADHA and HADHB and ACAA2

33. MAR03202, EC 1.3.8.5
   FAD + pentanoyl-CoA -> (2E)-pentenoyl-CoA + FADH2  (mitochondria)
   Genes: ACADSB

34. MAR03203, EC 4.2.1.17
   (2E)-pentenoyl-CoA + H2O -> 3-hydroxypentanoyl-CoA  (mitochondria)
   Genes: HADHA and EHHADH and ECHS1

35. MAR03204, EC 1.1.1.35, 1.1.1.211
   3-hydroxypentanoyl-CoA + NAD+ -> 3-oxopentanoyl-CoA + H+ + NADH  (mitochondria)
   Genes: HSD17B10 and HADHA and HADH

36. MAR03205, EC 2.3.1.16, 1.1.1.211
   3-oxopentanoyl-CoA + CoA -> acetyl-CoA + propanoyl-CoA  (mitochondria)
   Genes: HADHA and HADHB and ACAA2

37. MAR03396
   (10Z)-heptadecenoyl-CoA + 7 CoA + 6 FAD + 7 H2O + 7 NAD+ -> 7 acetyl-CoA + 6 FADH2 + 7 H+ + 7 NADH + propanoyl-CoA  (mitochondria)

38. MAR03397
   9-heptadecenoyl-CoA + 7 CoA + 6 FAD + 7 H2O + 7 NAD+ -> 7 acetyl-CoA + 6 FADH2 + 7 H+ + 7 NADH + propanoyl-CoA  (mitochondria)